One subsystem of Enterobacter-Hormaechei (paromita98/RECONSTRUCTION-OF-GENOME-SCALE-METABOLIC-MODEL), a genome-scale metabolic model of Enterobacter hormaechei: 5 reactions and 1 gene.

reaction | equation | compartment | EC | gene rule | PMID
S-Adenosyl-L-methionine:unsaturated-phospholipid methyltransferase (cyclizing) | S-Adenosyl-L-methionine + Phospholipid olefinic fatty acid => H+ + S-Adenosyl-homocysteine + Phospholipid cyclopropane fatty acid | cytosol | 2.1.1.79 | NZ_CP035385_1_2014561_2013416 | -
cyclopropane fatty acid synthase (Phosphatidylethanolamine, n-C16:0) | 2 S-Adenosyl-L-methionine + phosphatidylethanolamine dihexadec-9enoyl => 3 H+ + 2 S-Adenosyl-homocysteine + cyclopropane phosphatidylethanolamine dihexadec-9,10-cyclo-anoyl | cytosol | 2.1.1.79 | NZ_CP035385_1_2014561_2013416 | -
cyclopropane fatty acid synthase (Phosphatidylglycerol, n-C16:0) | 2 S-Adenosyl-L-methionine + Phosphatidylglycerol dihexadec-9-enoyl => 2 H+ + 2 S-Adenosyl-homocysteine + cyclopropane phosphatidylglycerol dihexadec-9,10-cyclo-anoyl | cytosol | 2.1.1.79 | NZ_CP035385_1_2014561_2013416 | -
cyclopropane fatty acid synthase (Phosphatidylethanolamine, n-C18:0) | 2 S-Adenosyl-L-methionine + phosphatidylethanolamine dioctadec-11-enoyl => 3 H+ + 2 S-Adenosyl-homocysteine + cyclopropane phosphatidylethanolamine dioctadec-11,12-cyclo-anoyl | cytosol | 2.1.1.79 | NZ_CP035385_1_2014561_2013416 | -
cyclopropane fatty acid synthase (Phosphatidylglycerol, n-C18:0) | 2 S-Adenosyl-L-methionine + Phosphatidylglycerol dioctadec-11-enoyl => 2 H+ + 2 S-Adenosyl-homocysteine + cyclopropane phosphatidylglycerol dioctadec-11,12-cyclo-anoyl | cytosol | 2.1.1.79 | NZ_CP035385_1_2014561_2013416 | -

Subsystem: sterculate biosynthesis